GLYCEROPHOSPHOLIPID METABOLISM in an organism or community that the file does not name
Subsystem of reduced_model_S26 (LewisLabUCSD/iCHO3K), a genome-scale metabolic model of an organism or community that the file does not name. It holds 73 reactions and 112 genes.

1. glycerol kinase (GLYKm), EC 2.7.1.30
   atp c10h12n5o13p3 + glycerol → H+ + adp c10h12n5o10p2 + glycerol 3-phosphate  (mitochondrion)
   Genes: Gk5

2. CDP-Diacylglycerol-Glycerol-3-Phosphate 3-Phosphatidyltransferase (HMR_0582)
   glycerol 3-phosphate + cytidine-5'-diphosphate-diacylglycerol → H+ + cmp c9h12n3o8p + phosphatidyl glycerol phosphate  (mitochondrion)
   Genes: Pgs1

3. glycerol-3-phosphate acyltransferase (GPAMm)
   glycerol 3-phosphate + rtotalcoa → CoA + lysophosphatidic acid  (mitochondrion)
   Genes: Gpam or Gpat2

4. 1-acylglycerol-3-phosphate O-acyltransferase 1 (AGPAT1m)
   rtotal2coa + lysophosphatidic acid → CoA + phosphatidate(2-)  (mitochondrion)
   Genes: Agpat5 or Gpat2 or Agpat4 or Abhd5 or Mboat2 or Gpat3 or Agpat2 or Agpat1 or Agpat5 or Agpat3 or Lclat1

5. phosphatidate cytidylyltransferase (CDSm)
   H+ + ctp c9h12n3o14p3 + phosphatidate(2-) → diphosphate + cytidine-5'-diphosphate-diacylglycerol  (mitochondrion)
   Genes: Cds1 or Cds2

6. CDP-Diacylglycerol:Phosphatidylglycerol 3-Phosphatidyltransferase (HMR_0586)
   cytidine-5'-diphosphate-diacylglycerol + phosphatidylglycerol(1-) → H+ + cmp c9h12n3o8p + cardiolipin  (mitochondrion)
   Genes: Crls1

7. Formate Dehydrogenase (HMR_0703)
   2 H+ + 2 NADPH + palmitoyl-coa (n-c16:0coa) → CoA + 2 NADP+ + hexadecanol  (peroxisome)
   Genes: LOC100758702 or Far1

8. 1-Acyl-Glycerone-3-Phosphate:Long-Chain-Alcohol O-3-Phospho-2-Oxopropanyltransferase (HMR_7594)
   Dihydroxyacetone phosphate acyl ester + hexadecanol → hexadecanoate (n-c16:0) + o-alkylglycerone phosphate(2-)  (peroxisome)
   Genes: Agps

9. phosphatidylethanolamine N-methyltransferase (PETOHMr)
   3 s-adenosyl-l-methionine + phosphatidylethanolamine → 3 H+ + 3 s-adenosyl-l-homocysteine + phosphatidylcholine  (endoplasmic reticulum)
   Genes: Pemt

10. choline phosphatase (PCHOLPr)
   h2o + phosphatidylcholine → H+ + choline c5h14no + phosphatidate(2-)  (endoplasmic reticulum)
   Genes: Pld1 or Pld2 or Pld3 or Pld4

11. Phospholipase A2, extracellular (PLA2_2e)
   h2o + phosphatidylcholine → H+ + lysophosphatidylcholine + r total 2 position  (extracellular space)
   Genes: Pla2g5 or Pla2g12a or Pla2g2f or Pla2g2d or Pla2g10 or Pla2g2e or Pla2g4e or Pla2g2a or Pla2g3 or Pla2g4b

12. Phosphatidylserine decarboxylase (PSDm)
   H+ + phosphatidylserine → co2 + phosphatidylethanolamine  (mitochondrion)
   Genes: Pisd

13. phosphatidylethanolamine N-methyltransferase (PETOHMm)
   3 s-adenosyl-l-methionine + phosphatidylethanolamine → 3 H+ + 3 s-adenosyl-l-homocysteine + phosphatidylcholine  (mitochondrion)
   Genes: Pemt

14. Acylglycerol kinase (AGKm)
   atp c10h12n5o13p3 + Diacylglycerol → H+ + adp c10h12n5o10p2 + phosphatidate(2-)  (mitochondrion)
   Genes: Agk

15. Beta-Galactosidase, Lysosomal (BGAL1l)
   h2o + ganglioside gm1 → d-galactose + n-acetyl-beta-d-galactosaminyl-(1->4)-[alpha-n-acetylneuraminosyl-(2->3)]-beta-d-galactosyl-beta-d-glucosyl-(1<->1)-ceramide anion  (lysosome)
   Genes: (Ctsa and Glb1 and Galns and Neu1 and Psap) or (Ctsa and Glb1 and Galns and Neu1 and Gm2a) or (Ctsa and Glb1 and Psap) or (Ctsa and Glb1 and Gm2a)

16. Hexosaminidase A, Lysosomal (HEXA1l)
   h2o + n-acetyl-beta-d-galactosaminyl-(1->4)-[alpha-n-acetylneuraminosyl-(2->3)]-beta-d-galactosyl-beta-d-glucosyl-(1<->1)-ceramide anion → n-acetyl-d-galactosamine + alpha-n-acetylneuraminosyl-(2->3)-beta-d-galactosyl-(1->4)-beta-d-glucosylceramide(1-); gm3  (lysosome)
   Genes: Hexa and (LOC100756951 or LOC100756663 or LOC100766960) and Gm2a

17. Beta-Galactosidase, Lysosomal (BGAL2l)
   h2o + gibberellin a1(1-) → d-galactose + gibberellin a2  (lysosome)
   Genes: (Ctsa and Glb1 and Galns and Neu1 and Psap) or (Ctsa and Glb1 and Galns and Neu1 and Gm2a) or (Ctsa and Glb1 and Psap) or (Ctsa and Glb1 and Gm2a)

18. Hexosaminidase A;Lysosomal Or Hexosaminidase B;Lysosomal (HEXAHBl)
   h2o + gibberellin a2 → n-acetyl-d-galactosamine + galactosyl glucosyl ceramide  (lysosome)
   Genes: Hexa and (LOC100756951 or LOC100756663 or LOC100766960) and Gm2a

19. Diacylglycerol phosphate kinase (DAGK)
   atp c10h12n5o13p3 + Diacylglycerol → H+ + adp c10h12n5o10p2 + phosphatidate(2-)  (cytosol)
   Genes: Agk

20. phosphatidate cytidylyltransferase (CDS)
   H+ + phosphatidate(2-) + ctp c9h12n3o14p3 → diphosphate + cytidine-5'-diphosphate-diacylglycerol  (cytosol)
   Genes: Cds1 or Cds2

21. phosphatidyl-CMP: glycerophosphate phosphatidyltransferase (PGPPT)
   glycerol 3-phosphate + cytidine-5'-diphosphate-diacylglycerol → H+ + cmp c9h12n3o8p + phosphatidyl glycerol phosphate  (cytosol)
   Genes: Pgs1

22. alkyl acylglycerol phosphoethanolamine transferase (AGLPET)
   H+ + 1-alkyl 2-acylglycerol + cdpethanolamine c11h19n4o11p2 ⇌ h2o + cmp c9h12n3o8p + 1-alkyl 2-acylglycerol 3-phosphoethanolamine  (cytosol)
   Genes: Cept1

23. phosphatidylinositol synthase (Homo sapiens) (CDIPTr)
   cytidine-5'-diphosphate-diacylglycerol + myo-inositol ⇌ H+ + 1-phosphatidyl-1d-myo-inositol(1-) + cmp c9h12n3o8p  (cytosol)
   Genes: Cdipt

24. phosphatidylinositol 4-kinase (PIK4)
   atp c10h12n5o13p3 + 1-phosphatidyl-1d-myo-inositol(1-) → H+ + adp c10h12n5o10p2 + 1-phosphatidyl-1d-myo-inositol 4-phosphate(3-)  (cytosol)
   Genes: Pi4kb or Pi4k2a or Pi4ka

25. phosphatidylinositol 4-phosphate 5-kinase (PI4P5K)
   atp c10h12n5o13p3 + 1-phosphatidyl-1d-myo-inositol 4-phosphate(3-) → H+ + adp c10h12n5o10p2 + phosphatidylinositol 4,5-bisphosphate  (cytosol)
   Genes: LOC100750926 or Pip5k1a or Pip5k1c

26. phospholipase A2 (phosphatidylinositol) (PLA2_4)
   h2o + 1-phosphatidyl-1d-myo-inositol(1-) → H+ + r total 2 position + lysophosphatidylinositol  (cytosol)
   Genes: Pla2g4a or Pla2g4c or Pla2g4d or Pla2g4e or Pla2g4f or Pla2g6 or Pnpla1 or Pla2g4b

27. alkyl glycerol phosphate acyltransferase (AGLPT)
   H+ + r total 2 position + o-alkylglycerone phosphate(2-) → h2o + 1-alkyl 2-acylglycerol 3-phosphate  (cytosol)
   Genes: Agpat1

28. alkyl glycerol phosphate hydrolase (AGLPH)
   h2o + 1-alkyl 2-acylglycerol 3-phosphate → phosphate + 1-alkyl 2-acylglycerol  (cytosol)

29. CDPethanolamine:1-Alkyl-2-Acylglycerol Ethanolaminephosphotransferase (HMR_7599)
   1-alkyl 2-acylglycerol + cdpethanolamine c11h19n4o11p2 → cmp c9h12n3o8p + 1-alkyl 2-acylglycerol 3-phosphoethanolamine  (cytosol)
   Genes: Cept1 or Selenoi

30. alkyl acylglycerol phosphocholine transferase (AGLPC)
   cdpcholine c14h25n4o11p2 + 1-alkyl 2-acylglycerol → H+ + h2o + 1-alkyl 2-acylglycerol 3-phosphocholine + cmp c9h12n3o8p  (cytosol)
   Genes: Cept1

31. Phospholipase A2 - Alkyl Acyl Pchol (PLA2)
   h2o + 1-alkyl 2-acylglycerol 3-phosphocholine → H+ + 1-alkyl 2-lysoglycerol 3-phosphocholine + r total 2 position  (cytosol)
   Genes: Pla2g4a or Pla2g4c or Pla2g4d or Pla2g4e or Pla2g4f or Pla2g6 or Pnpla1 or LOC100768312 or Pla2g4b or Pla2g6

32. Acyl Coenzyme A:1-Alkyl-Sn-Glycero-3-Phosphocholine O-Acyltransferase (HMR_7614)
   rtotalcoa c + 1-alkyl 2-lysoglycerol 3-phosphocholine → CoA + 1-alkyl 2-acylglycerol 3-phosphocholine  (cytosol)
   Genes: Lpcat2 or Lpcat3 or LOC103161085 or Lpcat4

33. alkyl glycerol phosphocholine acetyl transferase (PAFS)
   acetyl-coa + 1-alkyl 2-lysoglycerol 3-phosphocholine → CoA + 1-alkyl 2-acteylglycerol 3-phosphocholine  (cytosol)
   Genes: LOC100768815 or Lpcat2 or LOC103161085 or Lpcat3 or Lpcat4 or Lpgat1

34. Platelet-activating factor acetylhydrolase (PAFH)
   h2o + 1-alkyl 2-acteylglycerol 3-phosphocholine → H+ + acetate + 1-alkyl 2-lysoglycerol 3-phosphocholine  (cytosol)
   Genes: Pafah2 or (LOC100774126 and Pafah1b3) or Pafah1b1 or LOC100774126 or Pafah1b3

35. Lysophosphatidylinositol acyltransferase (LPIAT)
   rtotalcoa c + lysophosphatidylinositol → CoA + 1-phosphatidyl-1d-myo-inositol(1-)  (cytosol)
   Genes: Mboat7

36. Phosphatidylglycerol phosphate phosphatase (cho) (PGPP)
   h2o + phosphatidyl glycerol phosphate → phosphate + phosphatidylglycerol(1-)  (cytosol)
   Genes: Ptpmt1

37. Alpha-Galactosidase, Lysosomal (GLA2l)
   h2o + trihexosyl ceramide → d-galactose + galactosyl glucosyl ceramide  (lysosome)
   Genes: Gla and Psap

38. 1- (Sn-Glycero-3-Phospho)-1D-Myo-Inositol Glycerophosphohydrolase (GLYC3PGPH)
   h2o + sn-glycero-3-phospho-1-inositol → H+ + glycerol 3-phosphate + myo-inositol  (cytosol)
   Genes: Gde1

39. Glycerol-3-Phosphate Dehydrogenase (NAD) (G3PD1), EC 1.1.1.8, 1.1.1.94
   NAD+ + glycerol 3-phosphate ⇌ H+ + NADH + dihydroxyacetone phosphate  (cytosol)
   Genes: Gpd1

40. Glycerol-3-phosphate dehydrogenase (G3PD1ir), EC 1.1.1.8, 1.1.1.94
   H+ + NADH + dihydroxyacetone phosphate ⇌ NAD+ + glycerol 3-phosphate  (cytosol)
   Genes: Gpd1 or Gpd1l

41. glycerol-3-phosphate acyltransferase (GPAM)
   glycerol 3-phosphate + rtotalcoa c → CoA + lysophosphatidic acid  (cytosol)
   Genes: Gpam or Gpat3 or Gpat4 or Gpat2

42. Glycerol-3-Phosphate Dehydrogenase [NAD (P)+] (HMR_0478)
   H+ + NADPH + dihydroxyacetone phosphate → NADP+ + glycerol 3-phosphate  (cytosol)
   Genes: Gpd1

43. Sn-Glycero-3-Phospho-1-Inositol Inositolphosphohydrolase (GLYC3PIPH)
   h2o + sn-glycero-3-phospho-1-inositol ⇌ H+ + glycerol + 1d-myo-inositol 1-phosphate(2-)  (cytosol)
   Genes: Gdpd2

44. Ceramide phosphate Phosphatase (HMR_0767)
   h2o + ceramide 1-phosphate(2-) → phosphate + n-acylsphingosine  (cytosol)
   Genes: Plpp3 or Plpp1 or Plpp2 or Plpp5 or Plpp7

45. GapFill-R02056
   s-adenosyl-l-methionine + phosphatidylethanolamine ⇌ s-adenosyl-l-homocysteine + phosphatidyl-n-methylethanolamine  (cytosol)
   Genes: Pemt

46. RE0066 (RE0066C), EC 2.1.1.103, 2.1.1.16, 2.1.1.71
   s-adenosyl-l-methionine + phosphatidyl-n-methylethanolamine → 2 H+ + s-adenosyl-l-homocysteine + phosphatidyl-n-dimethylethanolamine  (cytosol)

47. S-Adenosyl-L-Methionine:Phosphatidyl-N-Dimethylethanolamine N-Methyltransferase (RE3511C), EC 2.1.1.16, 2.1.1.71
   s-adenosyl-l-methionine + phosphatidyl-n-dimethylethanolamine → s-adenosyl-l-homocysteine + phosphatidylcholine  (cytosol)
   Genes: Pemt

48. Phospholipase A2, cytosolic (PLA2c)
   h2o + phosphatidylcholine → H+ + lysophosphatidylcholine + r total 2 position  (cytosol)
   Genes: Pla2g6 or Pla2g3 or Pla2g4a or Pla2g12a or Pla2g5 or Pla2g2f or Pla2g4b or Pla2g4e or Pla2g4c or Pla2g4f or LOC100768312 or Pla2g2a or Pla2g2e or Pla2g4d

49. lysophospholipase (LPASE)
   h2o + lysophosphatidylcholine → H+ + rtotal c + sn-glycero-3-phosphocholine  (cytosol)
   Genes: Pla2g4a or Lypla1 or LOC100759021

50. Glycerophosphodiester phosphodiesterase (Glycerophosphocholine) (GPDDA1), EC 3.1.4.2, 3.1.4.46
   h2o + sn-glycero-3-phosphocholine → H+ + glycerol 3-phosphate + choline c5h14no  (cytosol)
   Genes: Gpcpd1

51. Phosphatidylserine synthase 1 cho (PSSA1)
   l-serine + phosphatidylcholine ⇌ phosphatidylserine + choline c5h14no  (cytosol)
   Genes: Ptdss1

52. Choline kinase (CHOLK), EC 2.7.1.32
   atp c10h12n5o13p3 + choline c5h14no → H+ + adp c10h12n5o10p2 + choline phosphate c5h13no4p  (cytosol)
   Genes: Chkb and Chka

53. choline phosphate cytididyltransferase (CHLPCTD), EC 2.7.7.15
   H+ + ctp c9h12n3o14p3 + choline phosphate c5h13no4p → diphosphate + cdpcholine c14h25n4o11p2  (cytosol)
   Genes: Pcyt1a or Pcyt1b

54. choline phosphotransferase (CEPTC)
   Diacylglycerol + cdpcholine c14h25n4o11p2 → H+ + phosphatidylcholine + cmp c9h12n3o8p  (cytosol)
   Genes: Cept1 or Chpt1

55. Phosphatidylserine synthase 2 cho (PSSA2)
   l-serine + phosphatidylethanolamine ⇌ phosphatidylserine + ethanolamine  (cytosol)
   Genes: LOC100763873 or Ptdss2 or Ptdss1

56. Ethanolamine kinase (ETHAK), EC 2.7.1.82
   atp c10h12n5o13p3 + ethanolamine → H+ + adp c10h12n5o10p2 + ethanolamine phosphate c2h7no4p  (cytosol)
   Genes: Etnk2 or Etnk1 or (Chkb and Chka)

57. phosphoethanolamine cytidyltransferase (PETHCT), EC 2.7.7.14
   H+ + ctp c9h12n3o14p3 + ethanolamine phosphate c2h7no4p → diphosphate + cdpethanolamine c11h19n4o11p2  (cytosol)
   Genes: Pcyt2

58. ethanolamine phosphotransferase (CEPTE), EC 2.7.8.1
   Diacylglycerol + cdpethanolamine c11h19n4o11p2 → H+ + phosphatidylethanolamine + cmp c9h12n3o8p  (cytosol)
   Genes: Cept1 or Selenoi

59. Phospholipase D (HMR_0642)
   h2o + phosphatidylethanolamine → H+ + phosphatidate(2-) + ethanolamine  (cytosol)
   Genes: Pld1 or Pld3 or Pld2 or Pld4

60. S-Adenosyl-L-Methionine:Phosphatidylethanolamine N-Methyltransferase (HMR_0653)
   s-adenosyl-l-methionine + phosphatidylethanolamine → 2 H+ + s-adenosyl-l-homocysteine + pe-nme-ld-pool  (cytosol)
   Genes: Pemt

61. S-Adenosyl-L-Methionine:Phosphatidyl-N-Methylethanolamine N-Methyltransferase (HMR_0654)
   s-adenosyl-l-methionine + pe-nme-ld-pool → H+ + s-adenosyl-l-homocysteine + phosphatidyl-n-dimethylethanolamine  (cytosol)
   Genes: Pemt

62. phospholipase A2 (phosphatidylethanolamine) (PLA2_5)
   h2o + phosphatidylethanolamine → H+ + lysophosphatidylethanolamine + r total 2 position  (cytosol)
   Genes: Pla2g4d or Pla2g4f or Pla2g4b or Pla2g3 or Pla2g2f or LOC100761323 or Pla2g5 or Pla2g10 or Pla2g2d or Pla2g2e or Pla2g2a

63. Lysophospholipase (HMR_0645)
   h2o + lysophosphatidylethanolamine → H+ + r total 2 position + sn-glycerol-3-pe  (cytosol)
   Genes: Lypla2 or Pnpla6 or Pla2g15 or Pla2g4a or Pnpla7 or Pnpla8 or Plb1 or Aspg or Clcf1

64. Sn-Glycero-3-Phosphoethanolamine Glycerophosphohydrolase (HMR_0646)
   h2o + sn-glycerol-3-pe → H+ + glycerol 3-phosphate + ethanolamine  (cytosol)
   Genes: Gpcpd1

65. Lysophosphatidylethanolamine acyltransferase (LPEAT)
   lysophosphatidylethanolamine + rtotalcoa c → CoA + phosphatidylethanolamine  (cytosol)
   Genes: Lpcat2 or Lpcat3 or LOC103161085 or Lpcat4

66. BiGGRxn49
   H+ + phosphatidylserine ⇌ co2 + phosphatidylethanolamine  (cytosol)
   Genes: Pisd

67. Sphinganine 1-phosphate aldolase (r0537)
   ethanolamine phosphate c2h7no4p + hexadecanal c16h32o → sphinganine 1 phosphate c18h39no5p  (cytosol)
   Genes: Sgpl1

68. phospholipase A2 (phosphatidylserine) (PLA2_3)
   h2o + phosphatidylserine → H+ + r total 2 position + lysophosphatidylserine  (cytosol)
   Genes: Ddhd1 or Pla1a

69. Lysophosphatidylserine acyltransferase (LPSAT)
   rtotalcoa c + lysophosphatidylserine → CoA + phosphatidylserine  (cytosol)
   Genes: Lpcat3 or Lpcat4 or Mboat1

70. Glycerophosphocholine Phosphodiesterase (GPDDACHOL)
   h2o + sn-glycero-3-phosphocholine → H+ + choline c5h14no + glycerol 2-phosphate  (cytosol)
   Genes: Gpcpd1

71. Lysophosphatidylcholine acyltransferase (LPCAT)
   rtotalcoa c + lysophosphatidylcholine → CoA + phosphatidylcholine  (cytosol)
   Genes: LOC100768815 or Lpcat2 or LOC103161085 or Lpcat3 or Lpcat4

72. dilysocardiolipin acyltransferase (DLCLAT)
   H+ + rtotalcoa c + 2,2'-dilysocardiolipin → CoA + monolysocardiolipin  (cytosol)
   Genes: Lclat1

73. phospholipase A2 (monolysocardiolipin) (PLA2_8)
   h2o + monolysocardiolipin → 2 H+ + r total 2 position + 2,2'-dilysocardiolipin  (cytosol)
   Genes: Pla2g4a or Pla2g4c or Pla2g4d or Pla2g4e or Pla2g4f or Pla2g6 or Pnpla1 or Pla2g4b